De Novo Triacylglycerol Biosynthesis TG(21:0/i-12:0/18:0) (SMP0035670, PW036572)

Organism: Homo sapiens
Category: Metabolite Pathway / Metabolic

Summary
A triglyceride (TG, triacylglycerol, TAG, or triacylglyceride) is an ester derived from glycerol and three fatty acids. Triglycerides are the main constituents of body fat in humans and other animals, as well as vegetable fat. They are also present in the blood to enable the bidirectional transference of adipose fat and blood glucose from the liver, and are a major component of human skin oils. (Wikipedia) De novo biosynthesis of triglycerides is also known as the phosphatidic acid pathway, and it is mainly associated with the liver and adipose tissue. All membrane-localized enzymes are coloured dark green in the image. First, dihydroxyacetone phosphate (or glycerone phosphate) from glycolysis is used by the cytosolic enzyme glycerol-3-phosphate dehydrogenase [NAD(+)] to synthesize sn-glycerol 3-phosphate. Second, the mitochondrial outer membrane enzyme glycerol-3-phosphate acyltransferase esterifies an acyl-group to the sn-1 position of sn-glycerol 3-phosphate to form 1-acyl-sn-glycerol 3-phosphate (lysophosphatidic acid or LPA). The next three steps are localized to the endoplasmic reticulum membrane. The enzyme 1-acyl-sn-glycerol-3-phosphate acyltransferase converts LPA into phosphatidic acid (1,2-diacyl-sn-glycerol 3-phosphate) by esterifying an acyl-group to the sn-2 position of the glycerol backbone. Next, magnesium-dependent phosphatidate phosphatase catalyzes the conversion of phosphatidic acid into diacylglycerol. Last, the enzyme diacylglycerol O-acyltransferase synthesizes triacylglycerol from diacylglycerol and a fatty acyl-CoA.

Steps
1. NADH + Dihydroxyacetone phosphate + Hydrogen Ion => NAD + Glycerol 3-phosphate; enzyme: Glycerol-3-phosphate dehydrogenase [NAD(+)], cytoplasmic (GPD1)
2. Heneicosanoyl-CoA + Glycerol 3-phosphate => Coenzyme A + LPA(21:0/0:0); enzyme: Glycerol-3-phosphate acyltransferase 1, mitochondrial (GPAM)
3. LPA(21:0/0:0) + Isododecanoyl-CoA => Coenzyme A + PA(21:0/i-12:0); enzyme: 1-acyl-sn-glycerol-3-phosphate acyltransferase alpha (AGPAT1)
4. PA(21:0/i-12:0) + Water => Phosphate + DG(21:0/i-12:0/0:0); enzyme: Phosphatidate phosphatase LPIN1 (LPIN1)
5. Stearoyl-CoA + DG(21:0/i-12:0/0:0) => Coenzyme A + TG(21:0/i-12:0/18:0); enzyme: Diacylglycerol O-acyltransferase 1 (DGAT1)

Linked pathways
Glycolysis via Dihydroxyacetone phosphate

Proteins
Glycerol-3-phosphate acyltransferase 1, mitochondrial (GPAM, Q9HCL2); Glycerol-3-phosphate dehydrogenase [NAD(+)], cytoplasmic (GPD1, P21695); 1-acyl-sn-glycerol-3-phosphate acyltransferase alpha (AGPAT1, Q99943); Diacylglycerol O-acyltransferase 1 (DGAT1, O75907); Phosphatidate phosphatase LPIN1 (LPIN1, Q14693)

Metabolites
Coenzyme A; DG(21:0/i-12:0/0:0); Dihydroxyacetone phosphate; Glycerol 3-phosphate; Heneicosanoyl-CoA; Hydrogen Ion; Isododecanoyl-CoA; LPA(21:0/0:0); NAD; NADH; PA(21:0/i-12:0); Phosphate; Stearoyl-CoA; TG(21:0/i-12:0/18:0); Water

References
PMID 18238778, PMID 21873652, PMID 16214399, PMID 8944226, PMID 24549054, PMID 7772607, PMID 14702039, PMID 17974005